L_lactis_310 (DriesClose/Validation-PaRMMoSaHN): di-trans,poly-cis-undecaprenyl phosphate biosynthesis
Organism: an organism or community that the file does not name
9 reactions and 2 genes.

1. (2E,6E)-farnesyl-diphosphate:isopentenyl-diphosphate cistransferase (adding 8 isopentenyl units) (rxn04308_c0), EC 2.5.1.31
   7 Isopentenyldiphosphate + trans,trans,cis-Geranylgeranyl diphosphate => 7 PPi + 7 H+ + Bactoprenyl diphosphate  (cytosol)
   Genes: MAHDIM_12140

2. Undecaprenyl-diphosphate phosphohydrolase (rxn03901_c0), EC 3.6.1.27
   H2O + Bactoprenyl diphosphate => Phosphate + 2 H+ + Undecaprenylphosphate  (cytosol)
   Genes: MAHDIM_12455

3. trans,trans,cis-geranylgeranyl-diphosphate:isopentenyl-diphosphate (rxn33834_c0), EC 2.5.1.31
   H+ + Isopentenyldiphosphate + trans,trans,cis-Geranylgeranyl diphosphate => PPi + ditrans,dicis-Pentaprenyl diphosphate  (cytosol)
   Genes: MAHDIM_12140

4. ditrans,dicis-pentaprenyl-diphosphate:isopentenyl-diphosphate (rxn33576_c0), EC 2.5.1.31
   Isopentenyldiphosphate + ditrans,dicis-Pentaprenyl diphosphate => PPi + H+ + ditrans,tricis-Hexaprenyl diphosphate  (cytosol)
   Genes: MAHDIM_12140

5. ditrans,tricis-hexaprenyl-diphosphate:isopentenyl-diphosphate (rxn33320_c0), EC 2.5.1.31
   Isopentenyldiphosphate + ditrans,tricis-Hexaprenyl diphosphate => PPi + H+ + ditrans,tetracis-Heptaprenyl diphosphate  (cytosol)
   Genes: MAHDIM_12140

6. ditrans,tetracis-heptaprenyl-diphosphate:isopentenyl-diphosphate (rxn33047_c0), EC 2.5.1.31
   Isopentenyldiphosphate + ditrans,tetracis-Heptaprenyl diphosphate => PPi + H+ + ditrans,pentacis-Octaprenyl diphosphate  (cytosol)
   Genes: MAHDIM_12140

7. ditrans,pentacis-octaprenyl-diphosphate:isopentenyl-diphosphate (rxn32808_c0), EC 2.5.1.31
   Isopentenyldiphosphate + ditrans,pentacis-Octaprenyl diphosphate => PPi + H+ + ditrans,hexacis-Nonaprenyl diphosphate  (cytosol)
   Genes: MAHDIM_12140

8. ditrans,hexacis-nonaprenyl-diphosphate:isopentenyl-diphosphate (rxn32623_c0), EC 2.5.1.31
   Isopentenyldiphosphate + ditrans,hexacis-Nonaprenyl diphosphate => PPi + 3 H+ + all trans Decaprenyl diphosphate  (cytosol)
   Genes: MAHDIM_12140

9. Di-trans-poly-cis-decaprenylcistransferase (rxn33674_c0), EC 2.5.1.31
   Isopentenyldiphosphate + all trans Decaprenyl diphosphate => PPi + H+ + Bactoprenyl diphosphate  (cytosol)
   Genes: MAHDIM_12140